Limosilactobacillus_ingluviei_MAG_01_testmultiplegenomes (TheMEMOLab/SalmonMicrobialGenomeAtlas_SMGA): Reactions with no subsystem
Organism: Limosilactobacillus ingluviei
10 reactions and 13 genes.

- ADP [cytosol] + 4 H+ [extracellular space] + phosphate [cytosol] <=> ATP [cytosol] + H2O [cytosol] + 3 H+ [cytosol]. ATP synthase (four protons for one ATP) (EC 3.6.3.14), encoded by Limosilactobacillus_ingluviei_MAG_01__testmultiplegenomes.RAST.CDS.472 or Limosilactobacillus_ingluviei_MAG_01__testmultiplegenomes.RAST.CDS.471 or (Limosilactobacillus_ingluviei_MAG_01__testmultiplegenomes.RAST.CDS.475 and Limosilactobacillus_ingluviei_MAG_01__testmultiplegenomes.RAST.CDS.477 and Limosilactobacillus_ingluviei_MAG_01__testmultiplegenomes.RAST.CDS.474 and Limosilactobacillus_ingluviei_MAG_01__testmultiplegenomes.RAST.CDS.476 and Limosilactobacillus_ingluviei_MAG_01__testmultiplegenomes.RAST.CDS.473) or Limosilactobacillus_ingluviei_MAG_01__testmultiplegenomes.RAST.CDS.470.
- 2 H+ [cytosol] + 0.5 O2 [cytosol] + Ubiquinol-8 [cytosol] => H2O [cytosol] + 2 H+ [extracellular space] + Ubiquinone-8 [cytosol]. cytochrome oxidase bd (ubiquinol-8: 2 protons), encoded by Limosilactobacillus_ingluviei_MAG_01__testmultiplegenomes.RAST.CDS.200 and Limosilactobacillus_ingluviei_MAG_01__testmultiplegenomes.RAST.CDS.199.
- Hydrogen [cytosol] + 2 H+ [cytosol] + Ubiquinone-8 [cytosol] => 2 H+ [extracellular space] + Ubiquinol-8 [cytosol]. hydrogenase (ubiquinone-8: 2 protons), encoded by Limosilactobacillus_ingluviei_MAG_01__testmultiplegenomes.RAST.CDS.199.
- H+ + NADH + Ubiquinone-8 => NAD+ + Ubiquinol-8 in the cytosol. NADH dehydrogenase (ubiquinone-8 ), encoded by Limosilactobacillus_ingluviei_MAG_01__testmultiplegenomes.RAST.CDS.198.
- 2-Demethylmenaquinone 8 + H+ + NADH => 2-Demethylmenaquinol 8 + NAD+ in the cytosol. NADH dehydrogenase (demethylmenaquinone-8 & 0 protons), encoded by Limosilactobacillus_ingluviei_MAG_01__testmultiplegenomes.RAST.CDS.198.
- ATP + Diphosphate => ADP + triphosphate(5-) in the cytosol. polyphosphate kinase, encoded by Limosilactobacillus_ingluviei_MAG_01__testmultiplegenomes.RAST.CDS.1093 or Limosilactobacillus_ingluviei_MAG_01__testmultiplegenomes.RAST.CDS.142.
- ATP + phosphate <=> ADP + Diphosphate in the cytosol. polyphosphate kinase, encoded by Limosilactobacillus_ingluviei_MAG_01__testmultiplegenomes.RAST.CDS.142 or Limosilactobacillus_ingluviei_MAG_01__testmultiplegenomes.RAST.CDS.1093.
- 2 H+ [cytosol] + Menaquinol 8 [cytosol] + 0.5 O2 [cytosol] => H2O [cytosol] + 2 H+ [extracellular space] + Menaquinone 8 [cytosol]. cytochrome oxidase bd (menaquinol-8: 2 protons), encoded by Limosilactobacillus_ingluviei_MAG_01__testmultiplegenomes.RAST.CDS.200 or Limosilactobacillus_ingluviei_MAG_01__testmultiplegenomes.RAST.CDS.199.
- H+ + Menaquinone 8 + NADH => Menaquinol 8 + NAD+ in the cytosol. NADH dehydrogenase (menaquinone-8 & 0 protons), encoded by Limosilactobacillus_ingluviei_MAG_01__testmultiplegenomes.RAST.CDS.198.
- 0.00280616 10-Formyltetrahydrofolate + 0.00280616 2-Demethylmenaquinone 8 + 0.00280616 5-Methyltetrahydrofolate + 0.00280616 acyl carrier protein + 0.0250106 Peptidoglycan polymer (n subunits) + 0.00280616 Adenosylcobalamin + 0.427934 L-alanine + 0.00280616 S-Adenosyl-L-methionine + 0.246697 L-arginine + 0.200831 L-asparagine + 0.200831 L-aspartate + 40.1102 ATP + 0.00280616 Biotin + 0.00280616 calcium(2+) + 0.00280616 Chloride + 0.0311453 cardiolipin (tetraoctadecanoyl, n-C18:0) + 0.00280616 CoA + 0.00280616 Co2+ + 0.0250106 core oligosaccharide lipid A + 0.0841036 CTP + 0.00280616 Cu2+ + 0.0761465 L-cysteine + 0.0154116 dATP + 0.0166291 dCTP + 0.0166291 dGTP + DNA replication + 0.0154116 dTTP + 0.00280616 FAD + 0.00280616 Fe2+ + 0.00280616 Fe3+ + 0.00280616 FMN + 0.219088 L-glutamine + 0.219088 L-glutamate + 0.50987 Glycine + 0.00280616 Reduced glutathione + 0.135407 GTP + 35.5403 H2O + 0.0792636 L-histidine + 0.241799 L-isoleucine + 0.00280616 potassium + 0.375389 L-leucine + 0.285438 L-lysine + 0.127801 L-methionine + 0.00280616 magnesium + 0.00280616 Mn2+ + 0.00280616 Menaquinone 8 + 0.00280616 NAD+ + 0.00280616 NADP+ + 0.0311453 phosphatidylethanolamine (dioctadecanoyl, n-C18:0) + 0.0311453 Phosphatidylglycerol (dioctadecanoyl, n-C18:0) + 0.154519 L-phenylalanine + 0.00280616 Protoheme + 0.184355 L-proline + Protein biosynthesis + 0.00280616 Putrescine + 0.00280616 Pyridoxal 5-phosphate + 0.00280616 Ubiquinone-8 + 0.00280616 Riboflavin + RNA transcription + 0.179456 L-serine + 0.00280616 Siroheme + 0.00280616 sulfate + 0.00280616 Spermidine + 0.00280616 5,6,7,8-Tetrahydrofolate + 0.00280616 Thiamine diphosphate + 0.211073 L-threonine + 0.0472019 L-tryptophan + 0.120677 L-tyrosine + 0.00280616 UDP-N-acetyl-alpha-D-glucosamine(2-) + 0.0250106 Undecaprenyl diphosphate + 0.0908319 UTP + 0.352233 L-valine + 0.00280616 Zinc => 0.0250106 Peptidoglycan polymer (n-1 subunits) + 40 ADP + 0.00280616 apoprotein + Produced biomass + 0.00280616 Cobinamide + 0.00280616 5,6-Dimethylbenzimidazole + 40 H+ + 39.9972 phosphate + 0.4846 Diphosphate in the cytosol. bio1, no gene assigned.